One subsystem of Lactobacillus fermentum strain BFE 6620 (Tjmoutinho/Lactobacillus), a genome-scale metabolic model of Limosilactobacillus fermentum: 8 reactions and 8 genes.
The model file names no subsystems; reactions are grouped by the subsystem or pathway that their identifiers have in BiGG, VMH, KEGG or MetaCyc, so a group may be only a fragment of its pathway.

reaction | equation | compartment | EC | gene rule | PMID
Nicotinamide amidohydrolase | H2O + Nicotinamide -> NH3 + Niacin | cytosol | 3.5.1.19, 3.5.1.4 | 1613_._137_._peg_._884 | -
Nicotinate D-ribonucleotide:diphosphate phosphoribosyltransferase | PPi + Nicotinate ribonucleotide <-> PRPP + Niacin | cytosol | 2.4.2.11 | 1613_._137_._peg_._616 or 1613_._137_._peg_._883 | -
Nicotinate-nucleotide:pyrophosphate phosphoribosyltransferase (carboxylating) | H+ + PRPP + Quinolinate -> CO2 + PPi + Nicotinate ribonucleotide | cytosol | 2.4.2.19 | 1613_._137_._peg_._1172 | -
ATP:nicotinamide-nucleotide adenylyltransferase | ATP + Nicotinate ribonucleotide <-> PPi + Deamido-NAD | cytosol | 2.7.7.1, 2.7.7.18 | 1613_._137_._peg_._1665 or 1613_._137_._peg_._1665 | -
deamido-NAD+:ammonia ligase (AMP-forming) | ATP + NH3 + Deamido-NAD -> NAD + PPi + AMP + 2 H+ | cytosol | 6.3.1.5, 6.3.5.1 | 1613_._137_._peg_._615 | -
ATP:N-ribosylnicotinamide 5'-phosphotransferase | ATP + N-Ribosylnicotinamide <-> ADP + H+ + Nicotinamide ribonucleotide | cytosol | 2.7.1.22 | 1613_._137_._peg_._439 | -
ATP:nicotinamide-nucleotide adenylyltransferase | ATP + Nicotinamide ribonucleotide <-> NAD + PPi | cytosol | 2.7.7.1, 2.7.7.18 | 1613_._137_._peg_._1665 | -
ATP:NAD+ 2'-phosphotransferase | ATP + NAD <-> NADP + ADP + H+ | cytosol | 2.7.1.23 | 1613_._137_._peg_._78 | -

Subsystem: Nicotinate and nicotinamide metabolism